Carbohydrate Metabolism in an organism or community that the file does not name
Subsystem of SRR9219934.asm1 (Gibbons-Lab/2021_microbiome_course_data), a genome-scale metabolic model of an organism or community that the file does not name. It holds 10 reactions and 8 genes.
The model file names no subsystems; reactions are grouped by the subsystem or pathway that their identifiers have in BiGG, VMH, KEGG or MetaCyc, so a group may be only a fragment of its pathway.

1. 6-phospho-beta-galactosidase
   H2O + Lactose-6-phosphate ⇌ D-Galactose 6-phosphate + Beta-D-Glucose  (cytosol)
   Genes: k141_165_284

2. ATP D-glucose 6-phosphotransferase
   ATP + Beta-D-Glucose → ADP + Beta D glucose 6 phosphate + H+  (cytosol)
   Genes: k141_136_199

3. Arbutin 6-phosphate glucohydrolase
   Arbutin 6-phosphate + H2O → Beta D glucose 6 phosphate + Hydroquinone  (cytosol)
   Genes: k141_165_84

4. Acetate CoA ligase AMP-forming
   Acetate + ATP → Acetyl adenylate + Diphosphate  (cytosol)
   Genes: k141_169_193

5. Acetyl adenylate CoA ligase AMP-forming
   Acetyl adenylate + CoA ⇌ Acetyl-CoA + AMP  (cytosol)
   Genes: k141_169_193

6. Hexokinase (D-glucose:ATP)
   ATP + D-Glucose → ADP + D-Glucose 6-phosphate + H+  (cytosol)
   Genes: k141_136_199

7. Hexokinase (D-fructose:ATP)
   ATP + D-Fructose → ADP + D-Fructose 6-phosphate + H+  (cytosol)
   Genes: k141_194_85

8. NAD synthase (nh3)
   ATP + Deamino-NAD+ + Ammonium → AMP + NAD+ + Diphosphate + H+  (cytosol)
   Genes: k141_169_129

9. Ribokinase reversible
   ATP + D-Ribose → ADP + Alpha-D-Ribose 5-phosphate + H+  (cytosol)
   Genes: k141_73_87

10. Tagatose-6-phosphate kinase
   ATP + D-Tagatose 6-phosphate → ADP + D-Tagatose 1,6-biphosphate + H+  (cytosol)
   Genes: k141_194_83